Serotonin and melatonin biosynthesis in Homo sapiens
Subsystem of model (SysBioChalmers/EnzymeConstrained_humanModels), a genome-scale metabolic model of Homo sapiens. It holds 12 reactions and 27 genes.

1. HMR_4537, EC 1.14.16.4
   O2 + tetrahydrobiopterin + tryptophan => 4alpha-hydroxytetrahydrobiopterin + 5-hydroxy-L-tryptophan  (cytosol)
   Genes: TPH1

2. HMR_4545, EC 4.1.1.28
   5-hydroxy-L-tryptophan + H+ => CO2 + serotonin  (cytosol)
   Genes: DDC
   Evidence: PMID 11513473

3. HMR_4546, EC 2.3.1.87
   acetyl-CoA + serotonin => CoA + H+ + N-acetyl-serotonin  (cytosol)
   Genes: AANAT

4. HMR_4547, EC 2.1.1.4
   N-acetyl-serotonin + SAM => H+ + melatonin + SAH  (cytosol)
   Genes: ENSG00000196433

5. HMR_4548, EC 1.14.14.1
   6-hydroxymelatonin + H+ <=> hydroxide + melatonin  (cytosol)
   Genes: CYP1B1 or CYP1A1 or CYP1A2
   Evidence: PMID 12044950

6. HMR_4550, EC 1.13.11.52
   melatonin + O2 => formyl-N-acetyl-5-methoxykynurenamine  (cytosol)
   Genes: IDO1 or IDO2
   Evidence: PMID 12044950

7. HMR_4558, EC 1.4.3.4
   H2O + O2 + serotonin => 5-hydroxyindoleacetaldehyde + H+ + H2O2 + NH3  (cytosol)
   Genes: MAOB or MAOA

8. HMR_4559, EC 1.2.1.3
   5-hydroxyindoleacetaldehyde + H2O + NAD+ => 5-hydroxyindoleacetate + 2 H+ + NADH  (cytosol)
   Genes: ALDH3A2 or ALDH2 or ALDH1B1 or ALDH9A1 or ALDH7A1
   Evidence: PMID 8155713, 8605195

9. HMR_4564, EC 2.1.1.4
   5-hydroxyindoleacetate + SAM => 5-methoxyindoleacetate + H+ + SAH  (cytosol)
   Genes: ENSG00000196433

10. HMR_4560, EC 1.2.3.1
   5-hydroxyindoleacetaldehyde + H2O + O2 => 5-hydroxyindoleacetate + H+ + H2O2  (cytosol)
   Genes: AOX1
   Evidence: PMID 11569919, 16143537

11. HMR_4561, EC 1.1.1.1
   5-hydroxyindoleacetaldehyde + H+ + NADPH <=> 5-hydroxytryptophol + NADP+  (cytosol)
   Genes: ADHFE1 or ADH6 or ADH1A or ADH7 or ADH1B or ADH5 or ADH4 or ADH1C
   Evidence: PMID 10336614

12. HMR_4563, EC 2.1.1.6
   5-hydroxytryptophol + SAM => 5-methoxytryptophol + H+ + SAH  (cytosol)
   Genes: COMT or LRRC51
   Evidence: PMID 7743212, 11821057

Genes: TPH1, DDC, AANAT, ENSG00000196433, CYP1B1, CYP1A1, CYP1A2, IDO1, IDO2, MAOB, MAOA, ALDH3A2, ALDH2, ALDH1B1, ALDH9A1, ALDH7A1, AOX1, ADHFE1, ADH6, ADH1A, ADH7, ADH1B, ADH5, ADH4, ADH1C, COMT, LRRC51